De Novo Triacylglycerol Biosynthesis TG(i-24:0/i-20:0/i-15:0) (PW151719)

Organism: Mus musculus
Category: Metabolic
Propagated by homology from PW044130

Summary:
A triglyceride (TG, triacylglycerol, TAG, or triacylglyceride) is an ester derived from glycerol and three fatty acids. Triglycerides are the main constituents of body fat in humans and other animals, as well as vegetable fat. They are also present in the blood to enable the bidirectional transference of adipose fat and blood glucose from the liver, and are a major component of human skin oils. (Wikipedia) De novo biosynthesis of triglycerides is also known as the phosphatidic acid pathway, and it is mainly associated with the liver and adipose tissue. All membrane-localized enzymes are coloured dark green in the image. First, dihydroxyacetone phosphate (or glycerone phosphate) from glycolysis is used by the cytosolic enzyme glycerol-3-phosphate dehydrogenase [NAD(+)] to synthesize sn-glycerol 3-phosphate. Second, the mitochondrial outer membrane enzyme glycerol-3-phosphate acyltransferase esterifies an acyl-group to the sn-1 position of sn-glycerol 3-phosphate to form 1-acyl-sn-glycerol 3-phosphate (lysophosphatidic acid or LPA). The next three steps are localized to the endoplasmic reticulum membrane. The enzyme 1-acyl-sn-glycerol-3-phosphate acyltransferase converts LPA into phosphatidic acid (1,2-diacyl-sn-glycerol 3-phosphate) by esterifying an acyl-group to the sn-2 position of the glycerol backbone. Next, magnesium-dependent phosphatidate phosphatase catalyzes the conversion of phosphatidic acid into diacylglycerol. Last, the enzyme diacylglycerol O-acyltransferase synthesizes triacylglycerol from diacylglycerol and a fatty acyl-CoA.

Proteins:
Glycerol-3-phosphate dehydrogenase [NAD(+)], cytoplasmic (Gpd1, P13707)

Metabolites:
Coenzyme A; DG(i-24:0/i-20:0/0:0); Dihydroxyacetone phosphate; Glycerol 3-phosphate; Hydrogen Ion; Isoeicosanoyl-CoA; Isopentadecanoyl-CoA; Isotetracosanoyl-CoA; LysoPA(i-24:0/0:0); NAD; NADH; PA(i-24:0/i-20:0); Phosphate; TG(i-24:0/i-20:0/i-15:0); Water

Reactions among these elements:
1. Dihydroxyacetone phosphate + NADH => Glycerol 3-phosphate + NAD; enzyme: Glycerol-3-phosphate dehydrogenase [NAD(+)], cytoplasmic (Gpd1)
2. Isotetracosanoyl-CoA + Glycerol 3-phosphate => Coenzyme A + LysoPA(i-24:0/0:0); enzyme: Glycerol-3-phosphate acyltransferase (Gpam)
3. LysoPA(i-24:0/0:0) + Isoeicosanoyl-CoA => Coenzyme A + PA(i-24:0/i-20:0); enzyme: 1-Acyl-sn-glycerol-3-phosphate acyltransferase
4. PA(i-24:0/i-20:0) + Water => DG(i-24:0/i-20:0/0:0) + Phosphate; enzyme: Phosphatidate phosphatase
5. DG(i-24:0/i-20:0/0:0) + Isopentadecanoyl-CoA => TG(i-24:0/i-20:0/i-15:0) + Coenzyme A; enzyme: Diacylglycerol O-acyltransferase